1749074.0 (lanl/friendlyNets): Reactions with no subsystem
Organism: Mycoplasma sp. (ex Biomphalaria glabrata)
96 reactions and 100 genes.

1. DNA replication (rxn13783_c0)
   -> DNA replication  (cytosol)
   Genes: (WP_085056400.1 and WP_085056243.1 and WP_085056351.1 and WP_085056393.1 and (WP_085055935.1 or WP_085056223.1) and WP_085056222.1 and WP_085056392.1 and WP_085056320.1 and WP_085055998.1) or WP_085056473.1 or WP_085056430.1

2. biomass (bio1)
   0.00280616 Calomide + 0.00280616 Ubiquinone-8 + 0.00280616 Heme + 0.0250106 Peptidoglycan polymer (n subunits) + 0.00280616 Menaquinone 8 + 0.00280616 Siroheme + 0.0311453 phosphatidylethanolamine dioctadecanoyl + 0.0311453 Phosphatidylglycerol dioctadecanoyl + 0.00280616 Sulfate + 0.00280616 Mn2+ + 0.00280616 Zn2+ + 0.00280616 BIOT + 0.246697 L-Arginine + 0.0157642 TTP + 0.00280616 GSH + 0.00280616 Co2+ + 0.0250106 core oligosaccharide lipid A + 0.00280616 2-Demethylmenaquinone 8 + 0.241799 L-Isoleucine + 0.00280616 5-Methyltetrahydrofolate + 0.00280616 Ca2+ + 0.0311453 Stearoylcardiolipin (B. subtilis) + 0.0162769 dCTP + 0.00280616 UDP-N-acetylglucosamine + 0.00280616 Cl- + 0.352233 L-Valine + 0.0250106 Bactoprenyl diphosphate + 0.0472019 L-Tryptophan + 0.00280616 TPP + 0.285438 L-Lysine + 0.00280616 Tetrahydrofolate + 0.00280616 Fe2+ + 0.00280616 Riboflavin + 0.00280616 NAD + 40.1102 ATP + 0.219088 L-Glutamate + 0.0908319 UTP + 0.00280616 FMN + 0.00280616 Spermidine + 0.00280616 CoA + 0.427934 L-Alanine + DNA replication + 0.211073 L-Threonine + 0.00280616 10-Formyltetrahydrofolate + 0.00280616 Pyridoxal phosphate + 0.00280616 ACP + 0.00280616 S-Adenosyl-L-methionine + Protein biosynthesis + 0.135407 GTP + 0.375389 L-Leucine + 0.00280616 Cu2+ + 0.200831 L-Aspartate + 0.184355 L-Proline + 0.0841036 CTP + 0.219088 L-Glutamine + 0.00280616 NADP + 0.50987 Glycine + 0.154519 L-Phenylalanine + RNA transcription + 0.00280616 Putrescine + 0.200831 L-Asparagine + 0.127801 L-Methionine + 0.0157642 dATP + 0.120677 L-Tyrosine + 0.0162769 dGTP + 0.00280616 fe3 + 0.0761465 L-Cysteine + 0.0792636 L-Histidine + 35.5403 H2O + 0.00280616 FAD + 0.179456 L-Serine + 0.00280616 K+ + 0.00280616 Mg -> Biomass + 0.00280616 Dimethylbenzimidazole + 0.0250106 Peptidoglycan polymer (n-1 subunits) + 0.00280616 Cobinamide + 0.00280616 apo-ACP + 40 ADP + 40 H+ + 0.4846 PPi + 39.9972 Phosphate  (cytosol)

3. Peptidoglycan subunit synthesis (rxn10199_c0)
   Undecaprenyl-diphospho-N-acetylmuramoyl--N-acetylglucosamine-L-ala-D-glu-meso-2-6-diaminopimeloyl-D-ala-D-ala + Peptidoglycan polymer (n-1 subunits) -> Bactoprenyl diphosphate + Peptidoglycan polymer (n subunits)  (cytosol)

4. aminopeptidase (rxn12637_c0), EC 3.4.13.18
   H2O + gly-asp-L <-> Glycine + L-Aspartate  (cytosol)
   Genes: WP_198140231.1 or WP_085056425.1 or WP_085056292.1

5. Gly-Phe aminopeptidase (rxn12846_c0), EC 3.4.11.2
   Gly-Phe + H2O <-> L-Phenylalanine + Glycine  (cytosol)
   Genes: WP_198140231.1 or WP_085056425.1 or WP_085056292.1

6. aminopeptidase (rxn12641_c0), EC 3.4.13.18
   L-alanylglycine + H2O <-> L-Alanine + Glycine  (cytosol)
   Genes: WP_198140231.1 or WP_085056425.1 or WP_085056292.1

7. Gly-Try aminopeptidase (rxn12847_c0), EC 3.4.11.2
   Gly-Tyr + H2O <-> L-Tyrosine + Glycine  (cytosol)
   Genes: WP_198140231.1 or WP_085056425.1 or WP_085056292.1

8. aminopeptidase (rxn12646_c0), EC 3.4.13.18
   Gly-Gln + H2O <-> Glycine + L-Glutamine  (cytosol)
   Genes: WP_198140231.1 or WP_085056425.1 or WP_085056292.1

9. Gly-Cys aminopeptidase (rxn12844_c0), EC 3.4.11.2
   Gly-Cys + H2O <-> L-Cysteine + Glycine  (cytosol)
   Genes: WP_198140231.1 or WP_085056425.1 or WP_085056292.1

10. methionyl aminopeptidase (rxn12634_c0)
   gly-glu-L + H2O <-> L-Glutamate + Glycine  (cytosol)
   Genes: WP_198140231.1 or WP_085056425.1 or WP_085056292.1

11. 10-Formyltetrahydrofolate:L-glutamate ligase (ADP-forming) (rxn01210_c0), EC 6.3.2.12, 6.3.2.17
   ATP + L-Glutamate + 10-Formyltetrahydrofolate -> ADP + 10-Formyl-THF-L-glutamate + Phosphate + H+  (cytosol)
   Genes: WP_085056251.1 and WP_085056251.1

12. methionyl aminopeptidase (rxn12640_c0)
   ala-L-glu-L + H2O <-> L-Glutamate + L-Alanine  (cytosol)
   Genes: WP_198140231.1 or WP_085056425.1 or WP_085056292.1

13. methionyl aminopeptidase (rxn12644_c0)
   ala-L-Thr-L + H2O <-> L-Threonine + L-Alanine  (cytosol)
   Genes: WP_198140231.1 or WP_085056425.1 or WP_085056292.1

14. aminopeptidase (rxn12639_c0), EC 3.4.13.18
   Ala-Gln + H2O <-> L-Alanine + L-Glutamine  (cytosol)
   Genes: WP_198140231.1 or WP_085056425.1 or WP_085056292.1

15. aminopeptidase (rxn12633_c0), EC 3.4.13.18
   ala-L-asp-L + H2O <-> L-Alanine + L-Aspartate  (cytosol)
   Genes: WP_198140231.1 or WP_085056425.1 or WP_085056292.1

16. aminopeptidase (rxn12642_c0), EC 3.4.13.18
   Ala-His + H2O <-> L-Histidine + L-Alanine  (cytosol)
   Genes: WP_198140231.1 or WP_085056425.1 or WP_085056292.1

17. methionyl aminopeptidase (rxn12636_c0)
   met-L-ala-L + H2O + H+ <-> L-Alanine + L-Methionine  (cytosol)
   Genes: WP_198140231.1 or WP_085056425.1 or WP_085056292.1

18. UDP-N-acetylmuramate-alanine ligase (rxn11251_c0)
   ATP + L-Alanine + UDP-MurNAc -> UDP-N-acetylmuramoyl-L-alanine + H2O + ADP + Phosphate  (cytosol)

19. aminopeptidase (rxn12635_c0), EC 3.4.13.18
   Gly-Met + H2O <-> Glycine + L-Methionine  (cytosol)
   Genes: WP_198140231.1 or WP_085056425.1 or WP_085056292.1

20. Gly-Leu aminopeptidase (rxn12845_c0), EC 3.4.11.2
   Gly-Leu + H2O <-> Glycine + L-Leucine  (cytosol)
   Genes: WP_198140231.1 or WP_085056425.1 or WP_085056292.1

21. methionyl aminopeptidase (rxn12645_c0)
   gly-asn-L + H2O <-> L-Asparagine + Glycine  (cytosol)
   Genes: WP_198140231.1 or WP_085056425.1 or WP_085056292.1

22. isohexadecanoyl-phosphatidate cytidylyltransferase (rxn10225_c0), EC 2.7.7.41
   CTP + 1,2-diisohexadecanoyl-sn-glycerol 3-phosphate -> CDP-1,2-diisohexadecanoylglycerol + PPi + H+  (cytosol)
   Genes: WP_085056428.1

23. isohexadecanoyl-CDPdiacylglycerol:sn-glycerol-3-phosphate 3-phosphatidyltransferase (rxn10264_c0), EC 2.7.8.5
   Glycerol-3-phosphate + CDP-1,2-diisohexadecanoylglycerol <-> Diisohexadecanoylphosphatidylglycerophosphate + CMP  (cytosol)
   Genes: WP_198140237.1

24. CDP-diacylglycerol synthetase (n-C14:1) (rxn08308_c0), EC 2.7.7.41
   1,2-ditetradec-7-enoyl-sn-glycerol 3-phosphate + CTP -> CDP-1,2-ditetradec-7-enoylglycerol + PPi + H+  (cytosol)
   Genes: WP_085056428.1

25. Phosphatidylglycerol synthase (n-C14:1) (rxn09110_c0), EC 2.7.8.5
   Glycerol-3-phosphate + CDP-1,2-ditetradec-7-enoylglycerol <-> Phosphatidylglycerophosphate ditetradec-7-enoyl + CMP  (cytosol)
   Genes: WP_198140237.1

26. ATP:L-selenomethione S-adenosyltransferase (rxn03264_c0), EC 2.5.1.6
   Selenomethionine + H2O + ATP -> Se-Adenosylselenomethionine + Phosphate + PPi + H+  (cytosol)
   Genes: WP_085056061.1

27. methionyl aminopeptidase (rxn12638_c0)
   gly-pro-L + H2O -> L-Proline + Glycine  (cytosol)
   Genes: WP_198140231.1 or WP_085056425.1 or WP_085056292.1

28. isotetradecanoyl-phosphatidate cytidylyltransferase (rxn10222_c0), EC 2.7.7.41
   1,2-diisotetradecanoyl-sn-glycerol 3-phosphate + CTP -> CDP-1,2-diisotetradecanoylglycerol + PPi + H+  (cytosol)
   Genes: WP_085056428.1

29. isotetradecanoyl-CDPdiacylglycerol:sn-glycerol-3-phosphate 3-phosphatidyltransferase (rxn10261_c0), EC 2.7.8.5
   Glycerol-3-phosphate + CDP-1,2-diisotetradecanoylglycerol <-> Diisotetradecanoylphosphatidylglycerophosphate + CMP  (cytosol)
   Genes: WP_198140237.1

30. pyruvate ferredoxin oxidoreductase (rxn05938_c0), EC 1.2.7.1
   Reducedferredoxin + CO2 + Acetyl-CoA + H+ <-> Oxidizedferredoxin + CoA + Pyruvate  (cytosol)
   Genes: WP_085056310.1

31. UTP:pyruvate 2-O-phosphotransferase (rxn00460_c0), EC 2.7.1.40
   UTP + Pyruvate -> UDP + Phosphoenolpyruvate + H+  (cytosol)
   Genes: WP_085056363.1

32. CTP:pyruvate 2-O-phosphotransferase (rxn00411_c0), EC 2.7.1.40
   Pyruvate + CTP -> CDP + Phosphoenolpyruvate + H+  (cytosol)
   Genes: WP_085056363.1

33. pyruvate carboxylase (rxn11274_c0)
   H2O + ATP + CO2 + Pyruvate -> ADP + Phosphate + Oxaloacetate + 2 H+  (cytosol)

34. Undecaprenyl-diphospho-N-acetylmuramoyl-(N-acetylglucosamine)- (rxn03406_c0), EC 6.3.1.2
   Undecaprenyl-diphospho-N-acetylmuramoyl-(N-acetylglucosamine)-L-alanyl-D-glutamyl-L-lysyl-D-alanyl-D-alanine + ATP + NH3 -> Undecaprenyl-diphospho-N-acetylmuramoyl-(N-acetylglucosamine)-L-alanyl-D-glutaminyl-L-lysyl-D-alanyl-D-alanine + ADP + Phosphate + H+  (cytosol)
   Genes: WP_085056414.1

35. guanylate kinase (GMP:dATP) (rxn09562_c0)
   dATP + H+ + GMP <-> dADP + GDP  (cytosol)
   Genes: WP_085056011.1

36. RNA transcription (rxn13784_c0)
   -> RNA transcription  (cytosol)
   Genes: (WP_085056263.1 or WP_085056497.1) and WP_085056225.1 and WP_085056000.1 and WP_085056474.1 and WP_085056297.1 and (WP_085056263.1 or WP_085056497.1)

37. CDP-diacylglycerol synthetase (n-C12:0) (rxn08306_c0), EC 2.7.7.41
   1,2-didodecanoyl-sn-glycerol 3-phosphate + CTP -> CDP-1,2-didodecanoylglycerol + PPi + H+  (cytosol)
   Genes: WP_085056428.1

38. Phosphatidylglycerol synthase (n-C12:0) (rxn09108_c0), EC 2.7.8.5
   Glycerol-3-phosphate + CDP-1,2-didodecanoylglycerol <-> Phosphatidylglycerophosphate didodecanoyl + CMP  (cytosol)
   Genes: WP_198140237.1

39. aminopeptidase (rxn12643_c0), EC 3.4.13.18
   Ala-Leu + H2O -> L-Leucine + L-Alanine  (cytosol)
   Genes: WP_198140231.1 or WP_085056425.1 or WP_085056292.1

40. Protein biosynthesis (rxn13782_c0)
   -> Protein biosynthesis  (cytosol)
   Genes: WP_085056232.1 or WP_085056259.1 or WP_085056262.1 or (WP_085055942.1 and WP_085056214.1 and WP_085056244.1 and WP_085056253.1 and WP_085056261.1 and WP_085056277.1 and WP_198140254.1 and WP_085056289.1 and WP_085056417.1 and WP_085056286.1 and WP_085056365.1 and WP_085056507.1 and WP_085056295.1 and WP_085056304.1 and WP_085055941.1 and WP_085056281.1 and WP_085056374.1 and WP_157061712.1 and WP_085056278.1 and WP_085056273.1 and WP_085056111.1 and WP_085056303.1 and WP_085056274.1 and WP_085056448.1 and WP_198140223.1 and WP_198140211.1 and WP_085056283.1 and WP_085056109.1 and WP_085056224.1 and WP_232297025.1 and WP_085056019.1 and WP_085056276.1 and WP_085056285.1 and WP_085056382.1 and WP_085056290.1 and WP_085055991.1 and WP_085056275.1 and WP_085056501.1 and WP_085055962.1 and WP_085056280.1 and WP_198140228.1 and WP_085056451.1 and WP_085055992.1 and WP_085056260.1 and WP_085056288.1 and WP_085056318.1 and WP_232297055.1 and WP_085056294.1 and WP_085056372.1 and WP_198140227.1 and WP_085056498.1 and WP_085056298.1 and WP_085056504.1 and WP_085056192.1 and WP_085056182.1 and WP_085056005.1 and WP_085056264.1 and WP_085056371.1 and WP_085056296.1 and WP_085056279.1 and WP_085056221.1 and WP_085055958.1 and WP_085056284.1)

41. CDP-diacylglycerol synthetase (n-C16:1) (rxn08310_c0), EC 2.7.7.41
   1,2-dihexadec-9-enoyl-sn-glycerol 3-phosphate + CTP -> CDP-1,2-dihexadec-9-enoylglycerol + PPi + H+  (cytosol)
   Genes: WP_085056428.1

42. Phosphatidylglycerol synthase (n-C16:1) (rxn09112_c0), EC 2.7.8.5
   Glycerol-3-phosphate + CDP-1,2-dihexadec-9-enoylglycerol <-> Phosphatidylglycerophosphate dihexadec-9-enoyl + CMP  (cytosol)
   Genes: WP_198140237.1

43. anteisopentadecanoyl-phosphatidate cytidylyltransferase (rxn10224_c0), EC 2.7.7.41
   1,2-dianteisopentadecanoyl-sn-glycerol 3-phosphate + CTP -> PPi + H+ + CDP-1,2-dianteisopentadecanoylglycerol  (cytosol)
   Genes: WP_085056428.1

44. anteisopentadecanoyl-CDPdiacylglycerol:sn-glycerol-3-phosphate 3-phosphatidyltransferase (rxn10263_c0), EC 2.7.8.5
   CDP-1,2-dianteisopentadecanoylglycerol + Glycerol-3-phosphate <-> Dianteisopentadecanoylphosphatidylglycerophosphate + CMP  (cytosol)
   Genes: WP_198140237.1

45. 1-octadec-7-enoyl-sn-glycerol 3-phosphate O-acyltransferase (n-C18:1) (rxn08089_c0), EC 2.3.1.51
   Octadecenoyl-ACP + 1-octadec-11-enoyl-sn-glycerol 3-phosphate + H+ -> 1,2-dioctadec-11-enoyl-sn-glycerol 3-phosphate + ACP  (cytosol)
   Genes: WP_198140225.1

46. laurate-[acyl-carrier-protein] ligase (rxn08020_c0), EC 6.2.1.20
   ATP + ddca + ACP -> Dodecanoyl-ACP + PPi + AMP + H+  (cytosol)

47. myristate-[acyl-carrier-protein] ligase (rxn08014_c0), EC 6.2.1.20
   ATP + Myristic acid + ACP -> PPi + AMP + H+ + Myristoyl-ACP  (cytosol)

48. 1-tetradecanoyl-sn-glycerol 3-phosphate O-acyltransferase (n-C14:0) (rxn08084_c0), EC 2.3.1.51
   Myristoyl-ACP + 1-tetradecanoyl-sn-glycerol 3-phosphate + H+ -> ACP + 1,2-ditetradecanoyl-sn-glycerol 3-phosphate  (cytosol)
   Genes: WP_198140225.1

49. CDP-diacylglycerol synthetase (n-C14:0) (rxn08307_c0), EC 2.7.7.41
   CTP + 1,2-ditetradecanoyl-sn-glycerol 3-phosphate -> PPi + H+ + CDP-1,2-ditetradecanoylglycerol  (cytosol)
   Genes: WP_085056428.1

50. Phosphatidylglycerol synthase (n-C14:0) (rxn09109_c0), EC 2.7.8.5
   CDP-1,2-ditetradecanoylglycerol + Glycerol-3-phosphate <-> Phosphatidylglycerophosphate ditetradecanoyl + CMP  (cytosol)
   Genes: WP_198140237.1

51. Myristoyl-[acyl-carrier protein] synthase (rxn13850_c0)
   NAD + Myristoyl-ACP -> Tetradecenoyl-ACP + NADH + 2 H+  (cytosol)

52. (3R)-3-Hydroxypalmitoyl-[acyl-carrier-protein] hydro-lyase (rxn13846_c0)
   H2O + Tetradecenoyl-ACP -> HMA  (cytosol)

53. CDP-diacylglycerol synthetase (n-C18:1) (rxn08312_c0), EC 2.7.7.41
   CTP + 1,2-dioctadec-11-enoyl-sn-glycerol 3-phosphate -> PPi + H+ + CDP-1,2-dioctadec-11-enoylglycerol  (cytosol)
   Genes: WP_085056428.1

54. Phosphatidylglycerol synthase (n-C18:1) (rxn09114_c0), EC 2.7.8.5
   CDP-1,2-dioctadec-11-enoylglycerol + Glycerol-3-phosphate <-> Phosphatidylglycerophosphate dioctadec-11-enoyl + CMP  (cytosol)
   Genes: WP_198140237.1

55. anteisoheptadecanoyl-phosphatidate cytidylyltransferase (rxn10221_c0), EC 2.7.7.41
   1,2-dianteisoheptadecanoyl-sn-glycerol 3-phosphate + CTP -> CDP-1,2-dianteisoheptadecanoylglycerol + PPi + H+  (cytosol)
   Genes: WP_085056428.1

56. anteisoheptadecanoyl-CDPdiacylglycerol:sn-glycerol-3-phosphate 3-phosphatidyltransferase (rxn10260_c0), EC 2.7.8.5
   Glycerol-3-phosphate + CDP-1,2-dianteisoheptadecanoylglycerol <-> Dianteisoheptadecanoylphosphatidylglycerophosphate + CMP  (cytosol)
   Genes: WP_198140237.1

57. D-mannose-6-phosphate aldose-ketose-isomerase (rxn00559_c0), EC 5.3.1.8
   D-mannose-6-phosphate <-> D-fructose-6-phosphate  (cytosol)
   Genes: WP_085056478.1

58. D-glucose-6-phosphate aldose-ketose-isomerase (rxn00558_c0), EC 5.3.1.9
   D-glucose-6-phosphate <-> D-fructose-6-phosphate  (cytosol)
   Genes: WP_085056042.1

59. CDP-diacylglycerol synthetase (n-C16:0) (rxn08309_c0), EC 2.7.7.41
   1,2-dihexadecanoyl-sn-glycerol 3-phosphate + CTP -> PPi + H+ + CDP-1,2-dihexadecanoylglycerol  (cytosol)
   Genes: WP_085056428.1

60. Phosphatidylglycerol synthase (n-C16:0) (rxn09111_c0), EC 2.7.8.5
   CDP-1,2-dihexadecanoylglycerol + Glycerol-3-phosphate <-> Phosphatidylglycerophosphate dihexadecanoyl + CMP  (cytosol)
   Genes: WP_198140237.1

61. isopentadecanoyl-phosphatidate cytidylyltransferase (rxn10223_c0), EC 2.7.7.41
   1,2-diisopentadecanoyl-sn-glycerol 3-phosphate + CTP -> PPi + H+ + CDP-1,2-diisopentadecanoylglycerol  (cytosol)
   Genes: WP_085056428.1

62. isopentadecanoyl-CDPdiacylglycerol:sn-glycerol-3-phosphate 3-phosphatidyltransferase (rxn10262_c0), EC 2.7.8.5
   Glycerol-3-phosphate + CDP-1,2-diisopentadecanoylglycerol <-> CMP + Diisopentadecanoylphosphatidylglycerophosphate  (cytosol)
   Genes: WP_198140237.1

63. Undecaprenyl-diphospho-N-acetylmuramoyl-(N-acetylglucosamine)- (rxn03409_c0), EC 6.3.1.2
   Undecaprenyl-diphospho-N-acetylmuramoyl--N-acetylglucosamine-L-ala-D-glu-meso-2-6-diaminopimeloyl-D-ala-D-ala + ATP + NH3 -> Undecaprenyl-diphospho-N-acetylmuramoyl-(N-acetylglucosamine)-L-alanyl-D-glutaminyl-meso-2,6-diaminopimeloyl-D-alanyl-D-alanine + ADP + Phosphate + H+  (cytosol)
   Genes: WP_085056414.1

64. adenylate kinase (Inorganic triphosphate) (rxn10052_c0)
   Triphosphate + AMP <-> ADP + PPi  (cytosol)
   Genes: WP_157061705.1

65. hydrogen peroxide reductase (thioredoxin) (rxn09296_c0), EC 1.11.1.-
   H2O2 + trdrd -> 2 H2O + trdox  (cytosol)
   Genes: WP_198140226.1

66. isoheptadecanoyl-phosphatidate cytidylyltransferase (rxn10220_c0), EC 2.7.7.41
   1,2-diisoheptadecanoyl-sn-glycerol 3-phosphate + CTP -> PPi + H+ + CDP-1,2-diisoheptadecanoylglycerol  (cytosol)
   Genes: WP_085056428.1

67. isoheptadecanoyl-CDPdiacylglycerol:sn-glycerol-3-phosphate 3-phosphatidyltransferase (rxn10259_c0), EC 2.7.8.5
   CDP-1,2-diisoheptadecanoylglycerol + Glycerol-3-phosphate <-> Diisoheptadecanoylphosphatidylglycerophosphate + CMP  (cytosol)
   Genes: WP_198140237.1

68. rxn04132 (rxn04132_c0)
   5-Hydroxyisourate + H2O -> CO2 + H+ + (R)-Allantoin  (cytosol)

69. rxn04133 (rxn04133_c0)
   H2O + 5-Hydroxyisourate -> Allantoin + CO2 + H+  (cytosol)

70. RXN-13329 (rxn23589_c0)
   Glyoxalate + NH3 -> Iminoglycine + H2O  (cytosol)

71. rxn12008 (rxn12008_c0), EC 2.5.1.-
   Isopentenyldiphosphate + all-trans-Heptaprenyl diphosphate -> Farnesylfarnesylgeraniol + PPi + H+  (cytosol)

72. O-Succinylbenzoyl-CoA 1,4-dihydroxy-2-naphthoate-lyase (rxn02898_c0), EC 4.1.3.36
   Succinylbenzoyl-CoA -> CoA + 1-4-Dihydroxy-2-naphthoate  (cytosol)

73. LPS heptose kinase I (LPS core synthesis) (rxn08708_c0)
   heptosyl-heptosyl-kdo2-lipidA + ATP -> phospho-heptosyl-heptosyl-kdo2-lipidA + ADP + 4 H+  (cytosol)

74. heptosyltransferase III (LPS core synthesis) (rxn08712_c0)
   ADP-L-glycero-D-manno-heptose + phospho-heptosyl-heptosyl-kdo2-lipidA -> ADP + heptosyl-phospho-heptosyl-heptosyl-kdo2-lipidA  (cytosol)

75. LPS heptose kinase II (LPS core synthesis) (rxn08709_c0)
   heptosyl-phospho-heptosyl-heptosyl-kdo2-lipidA + ATP -> phospho-heptosyl-phospho-heptosyl-heptosyl-kdo2-lipidA + ADP + H+  (cytosol)

76. 3-deoxy-D-manno-octulosonic acid transferase III (LPS core biosynthesis) (rxn08954_c0)
   CMP-KDO + phospho-heptosyl-phospho-heptosyl-heptosyl-kdo2-lipidA -> CMP + H+ + kdo-phospho-heptosyl-phospho-heptosyl-heptosyl-kdo2-lipidA  (cytosol)

77. rhamnosyltransferase I (LPS core biosynthesis) (rxn09225_c0)
   dTDP-rhamnose + kdo-phospho-heptosyl-phospho-heptosyl-heptosyl-kdo2-lipidA + 4 H+ -> inner core oligosaccharide lipid A + dTDP  (cytosol)

78. glucosyltransferase I (LPS core synthesis) (rxn08618_c0)
   UDP-glucose + inner core oligosaccharide lipid A -> UDP + 4 H+ + glucosyl-inner core oligosaccharide lipid A  (cytosol)

79. galactosyltransferase I (LPS core synthesis) (rxn08583_c0)
   UDP-glucose + glucosyl-inner core oligosaccharide lipid A -> galactosyl-glucosyl-inner core oligosaccharide lipid A + UDP  (cytosol)

80. glucosyltransferase II (LPS core synthesis) (rxn08619_c0)
   UDP-glucose + galactosyl-glucosyl-inner core oligosaccharide lipid A -> UDP + glucosyl-galactosyl-glucosyl-inner core oligosaccharide lipid A  (cytosol)

81. glucosyltransferase III (LPS core synthesis) (rxn08620_c0)
   glucosyl-galactosyl-glucosyl-inner core oligosaccharide lipid A + UDP-glucose -> UDP + glucosyl-glucosyl-galactosyl-glucosyl-inner core oligosaccharide lipid A  (cytosol)

82. heptosyltransferase IV (LPS core synthesis) (rxn08713_c0)
   glucosyl-glucosyl-galactosyl-glucosyl-inner core oligosaccharide lipid A + ADP-L-glycero-D-manno-heptose -> ADP + core oligosaccharide lipid A  (cytosol)

83. nitrite oxidase (rxn14184_c0)
   2 Nitrite + O2 -> 2 Nitrate  (cytosol)

84. Ferrocytochrome-c:oxygen oxidoreductase (rxn00058_c0), EC 1.7.2.1, 1.9.3.1
   4 Cytochrome c2+ + O2 + 4 H+ -> 4 Cytochrome c3+ + 2 H2O  (cytosol)

85. Biotin synthase (rxn12868_c0)
   H2S + Dethiobiotin + H2O + ATP + 2 NAD -> 2 NADH + PPi + AMP + 3 H+ + BIOT  (cytosol)

86. diacylglycerol kinase (n-C18:0) (rxn08299_c0), EC 2.7.1.107
   1,2-Diacyl-sn-glycerol dioctadecanoyl + ATP -> ADP + 1,2-dioctadecanoyl-sn-glycerol 3-phosphate  (cytosol)

87. CDP-diacylglycerol synthetase (n-C18:0) (rxn08311_c0), EC 2.7.7.41
   1,2-dioctadecanoyl-sn-glycerol 3-phosphate + CTP -> CDP-1,2-dioctadecanoylglycerol + PPi + H+  (cytosol)
   Genes: WP_085056428.1

88. Phosphatidylglycerol synthase (n-C18:0) (rxn09113_c0), EC 2.7.8.5
   Glycerol-3-phosphate + CDP-1,2-dioctadecanoylglycerol <-> Phosphatidylglycerophosphate dioctadecanoyl + CMP  (cytosol)
   Genes: WP_198140237.1

89. phosphatidylglycerol phosphate phosphatase (n-C18:0) (rxn09106_c0), EC 3.1.3.27
   H2O + Phosphatidylglycerophosphate dioctadecanoyl -> Phosphate + H+ + Phosphatidylglycerol dioctadecanoyl  (cytosol)

90. stearoyl-cardiolipin synthase (rxn10336_c0)
   2 Phosphatidylglycerol dioctadecanoyl -> Glycerol + Stearoylcardiolipin (B. subtilis)  (cytosol)

91. Phosphatidylserine syntase (n-C18:0) (rxn09210_c0), EC 2.7.8.8
   L-Serine + CDP-1,2-dioctadecanoylglycerol -> CMP + 2 H+ + phosphatidylserine dioctadecanoyl  (cytosol)

92. Phosphatidylserine decarboxylase (n-C18:0) (rxn09202_c0), EC 4.1.1.65
   phosphatidylserine dioctadecanoyl + 2 H+ -> CO2 + phosphatidylethanolamine dioctadecanoyl  (cytosol)

93. Adenosine 3',5'-bisphosphate 3'-phosphohydrolase (rxn00137_c0), EC 3.1.3.7
   H2O + Adenosine 3-5-bisphosphate -> Phosphate + AMP  (cytosol)

94. glycogen synthase (UDPGlc) (rxn09398_c0)
   UDP + Glycogen -> UDP-glucose + glycogen(n-1)  (cytosol)

95. 1,4-alpha-glucan-branching enzyme (rxn05740_c0)
   Phosphate + Glycogen -> Glucose-1-phosphate + glycogen(n-1)  (cytosol)

96. RXN-7678 (rxn30917_c0)
   NADP + Chlorophyll b -> NADPH + O2 + 7(1)-Hydroxychlorophyll a  (cytosol)

Genes: WP_085056400.1, WP_085056243.1, WP_085056351.1, WP_085056393.1, WP_085055935.1, WP_085056223.1, WP_085056222.1, WP_085056392.1, WP_085056320.1, WP_085055998.1, WP_085056473.1, WP_085056430.1, WP_198140231.1, WP_085056425.1, WP_085056292.1, WP_085056251.1, WP_198140237.1, WP_198140225.1, WP_085056428.1, WP_085056363.1, WP_085056061.1, WP_085056310.1, WP_085056414.1, WP_085056011.1, WP_085056263.1, WP_085056497.1, WP_085056225.1, WP_085056000.1, WP_085056474.1, WP_085056297.1, WP_085056232.1, WP_085056259.1, WP_085056262.1, WP_085055942.1, WP_085056214.1, WP_085056244.1, WP_085056253.1, WP_085056261.1, WP_085056277.1, WP_198140254.1, WP_085056289.1, WP_085056417.1, WP_085056286.1, WP_085056365.1, WP_085056507.1, WP_085056295.1, WP_085056304.1, WP_085055941.1, WP_085056281.1, WP_085056374.1, WP_157061712.1, WP_085056278.1, WP_085056273.1, WP_085056111.1, WP_085056303.1, WP_085056274.1, WP_085056448.1, WP_198140223.1, WP_198140211.1, WP_085056283.1, WP_085056109.1, WP_085056224.1, WP_232297025.1, WP_085056019.1, WP_085056276.1, WP_085056285.1, WP_085056382.1, WP_085056290.1, WP_085055991.1, WP_085056275.1, WP_085056501.1, WP_085055962.1, WP_085056280.1, WP_198140228.1, WP_085056451.1, WP_085055992.1, WP_085056260.1, WP_085056288.1, WP_085056318.1, WP_232297055.1, WP_085056294.1, WP_085056372.1, WP_198140227.1, WP_085056498.1, WP_085056298.1, WP_085056504.1, WP_085056192.1, WP_085056182.1, WP_085056005.1, WP_085056264.1, WP_085056371.1, WP_085056296.1, WP_085056279.1, WP_085056221.1, WP_085055958.1, WP_085056284.1, WP_085056478.1, WP_085056042.1, WP_157061705.1, WP_198140226.1